R_gnavus (DriesClose/Validation-PaRMMoSaHN): superoxide radicals degradation
Organism: an organism or community that the file does not name
3 reactions and 2 genes.

reaction | equation | compartment | EC | gene rule | PMID
rxn00006_c0: hydrogen-peroxide:hydrogen-peroxide oxidoreductase | 2 H2O2 → 2 H2O + O2 | cytosol | 1.11.1.6, 1.11.1.21 | BPNJPA_04555 or BPNJPA_04560 | -
rxn00427_c0: methanol:hydrogen-peroxide oxidoreductase | H2O2 + Methanol → 2 H2O + Formaldehyde | cytosol | 1.11.1.6, 1.11.1.21 | BPNJPA_04555 or BPNJPA_04560 | -
rxn11962_c0: Hydorogen-peroxide:hydrogen-peroxide oxidoreductase | 4 O2 + 2 3-Hydroxyanthranilate → 2 H+ + 2 H2O2 + 2 O2- + Cinnavalininate | cytosol | 1.11.1.6, 1.11.1.21 | BPNJPA_04555 or BPNJPA_04560 | -

Genes: BPNJPA_04555, BPNJPA_04560